Pyruvate metabolism in Latilactobacillus curvatus
Subsystem of Latilactobacillus_curvatus_ELA214060__testmultiplegenomes.RAST.fbamodel (TheMEMOLab/SalmonMicrobialGenomeAtlas_SMGA), a genome-scale metabolic model of Latilactobacillus curvatus. It holds 6 reactions and 7 genes.
The model file names no subsystems; reactions are grouped by the subsystem or pathway that their identifiers have in BiGG, VMH, KEGG or MetaCyc, so a group may be only a fragment of its pathway.

- NAD + D-Lactate ⇌ NADH + Pyruvate + H+ in the cytosol_0. Lactate NAD plus oxidoreductase (EC 1.1.1.28), encoded by Latilactobacillus_curvatus_ELA214060__testmultiplegenomes.RAST.CDS.1130.
- CoA + Pyruvate → Acetyl-CoA + Formate in the cytosol_0. Acetyl-CoA:formate C-acetyltransferase (EC 2.3.1.54), encoded by Latilactobacillus_curvatus_ELA214060__testmultiplegenomes.RAST.CDS.483.
- O2 + Phosphate + Pyruvate + H+ → CO2 + H2O2 + Acetylphosphate in the cytosol_0. Pyruvate:oxygen 2-oxidoreductase (phosphorylating) (EC 1.2.3.3), encoded by Latilactobacillus_curvatus_ELA214060__testmultiplegenomes.RAST.CDS.685 or Latilactobacillus_curvatus_ELA214060__testmultiplegenomes.RAST.CDS.896.
- H2O + Acetylphosphate → Phosphate + Acetate + H+ in the cytosol_0. Acetyl phosphate phosphohydrolase (EC 3.6.1.7), encoded by Latilactobacillus_curvatus_ELA214060__testmultiplegenomes.RAST.CDS.628.
- NAD + L-Malate → NADH + CO2 + Pyruvate in the cytosol_0. S malate NAD plus oxidoreductase decarboxylating (EC 1.1.1.38, 1.1.1.39), encoded by Latilactobacillus_curvatus_ELA214060__testmultiplegenomes.RAST.CDS.1450.
- (R)-S-Lactoylglutathione ⇌ GSH + 2-Oxopropanal in the cytosol_0. S Lactoylglutathione methylglyoxal lyase isomerizing (EC 4.4.1.5), encoded by Latilactobacillus_curvatus_ELA214060__testmultiplegenomes.RAST.CDS.906.